One subsystem of 382_genome (pavan-kumar-s/community_modelling), a genome-scale metabolic model of an organism or community that the file does not name: 6 reactions and 3 genes.

1. Acetate:CoA ligase (AMP-forming), EC 6.2.1.1
   ATP + CoA + Acetate → PPi + H+ + AMP + Acetyl-CoA  (cytosol)
   Genes: NODE_1_2889453_2887498 or NODE_1_3657286_3659169

2. ATP:acetate adenylyltransferase, EC 6.2.1.1
   ATP + Acetate → PPi + Acetyl adenylate  (cytosol)
   Genes: NODE_1_2889453_2887498 or NODE_1_3657286_3659169

3. acetyl adenylate:CoA acetyltransferase, EC 6.2.1.1
   CoA + Acetyl adenylate → H+ + AMP + Acetyl-CoA  (cytosol)
   Genes: NODE_1_2889453_2887498 or NODE_1_3657286_3659169

4. L-Leucine:2-oxoglutarate aminotransferase, EC 2.6.1.42
   2-Oxoglutarate + L-Leucine ⇌ L-Glutamate + 4MOP  (cytosol)
   Genes: NODE_1_2511953_2512837

5. L-Valine:2-oxoglutarate aminotransferase, EC 2.6.1.42
   2-Oxoglutarate + L-Valine ⇌ L-Glutamate + 3-Methyl-2-oxobutanoate  (cytosol)
   Genes: NODE_1_2511953_2512837

6. L-Isoleucine:2-oxoglutarate aminotransferase, EC 2.6.1.42
   2-Oxoglutarate + L-Isoleucine ⇌ L-Glutamate + 3MOP  (cytosol)
   Genes: NODE_1_2511953_2512837

Genes: NODE_1_2889453_2887498, NODE_1_3657286_3659169, NODE_1_2511953_2512837

Subsystem: L-isoleucine biosynthesis V